One subsystem of Path2Models BMID000000142465, a genome-scale metabolic model of Nocardiopsis alba (strain ATCC BAA-2165 / BE74): 29 reactions and 29 genes.
The model assigns no subsystems; reactions are grouped by the KEGG pathway of their KEGG reaction, so a group may be only a fragment of its pathway. Arrows are two-way because the pipeline did not curate directions.

reaction | equation | compartment | EC | gene rule | PMID
5-phosphoribosylamine:diphosphate phospho-alpha-D-ribosyltransferase (glutamate-amidating) | H2O + L-glutamine zwitterion + 5-phosphoribosyl diphosphate <=> diphosphate(3-) + 5-phosphonato-D-ribosylaminium(1-) + L-glutamate | intracellular | 2.4.2.14 | B005_1572 | -
hydrogen-carbonate:L-glutamine amido-ligase (ADP-forming, carbamate-phosphorylating) | H2O + 2 ATP + L-glutamine zwitterion + bicarbonate <=> 2 H(+) + carbamoyl phosphate(2-) + 2 ADP + L-glutamate + phosphate | intracellular | 6.3.5.5 | B005_0061 or B005_0062 or B005_0368 | -
carbamoyl-phosphate:L-aspartate carbamoyltransferase | H(+) + N-carbamoyl-L-aspartate(2-) + phosphate <=> carbamoyl phosphate(2-) + L-aspartate(1-) | intracellular | 2.1.3.2 | B005_0064 | -
IMP:L-aspartate ligase (GDP-forming) | H(+) + IMP(2-) + L-aspartate(1-) + GTP <=> 2 H(+) + GDP(2-) + N(6)-(1,2-dicarboxylatoethyl)-AMP(4-) + phosphate | intracellular | 6.3.4.4 | B005_2227 | -
N6-(1,2-dicarboxyethyl)AMP AMP-lyase (fumarate-forming) | AMP + fumarate(2-) <=> N(6)-(1,2-dicarboxylatoethyl)-AMP(4-) | intracellular | 4.3.2.2 | B005_5130 | -
L-aspartate:L-glutamine amido-ligase (AMP-forming) | H2O + ATP + L-glutamine zwitterion + L-aspartate(1-) <=> H(+) + diphosphate(3-) + AMP + L-asparagine zwitterion + L-glutamate | intracellular | 6.3.5.4 | B005_3666 or B005_3860 or B005_3861 | -
L-aspartate:ammonia ligase (AMP-forming) | H(+) + diphosphate(3-) + AMP + L-asparagine zwitterion <=> NH4(+) + ATP + L-aspartate(1-) | intracellular | 6.3.1.1, 6.3.5.4 | B005_3666 | -
L-Aspartate:2-oxoglutarate aminotransferase | oxaloacetate + L-glutamate <=> 2-oxoglutarate + L-aspartate(1-) | intracellular | 2.6.1.1 | B005_3498 | -
L-Glutamate:NADP+ oxidoreductase (transaminating) | H(+) + 2-oxoglutarate + L-glutamine zwitterion + NADPH <=> NADP(+) + 2 L-glutamate | intracellular | 1.4.1.13 | B005_3860 or B005_3861 or B005_0898 or B005_3498 or B005_4766 or B005_3666 | -
L-glutamate:NAD+ oxidoreductase (transaminating) | H(+) + NADH(2-) + 2-oxoglutarate + L-glutamine zwitterion <=> NAD(+) + 2 L-glutamate | intracellular | 1.4.1.14 | B005_3860 or B005_3861 or B005_0898 or B005_3498 or B005_4766 or B005_3666 | -
L-glutamate:NAD+ oxidoreductase (deaminating) | H2O + NAD(+) + L-glutamate <=> H(+) + NADH(2-) + NH4(+) + 2-oxoglutarate | intracellular | 1.4.1.2, 1.4.1.3, 1.4.1.4 | B005_0898 or B005_4766 or B005_3498 or B005_3860 or B005_3861 | -
L-Glutamate:NADP+ oxidoreductase (deaminating) | H2O + NADP(+) + L-glutamate <=> H(+) + NH4(+) + 2-oxoglutarate + NADPH | intracellular | 1.4.1.13, 1.4.1.2, 1.4.1.3, 1.4.1.4 | B005_4766 or B005_0898 or B005_3498 or B005_3860 or B005_3861 | -
4-aminobutanoate:2-oxoglutarate aminotransferase | 4-oxobutanoate + L-glutamate <=> 4-aminobutanoate + 2-oxoglutarate | intracellular | 2.6.1.19 | B005_0834 or B005_2087 | -
L-glutamate 1-carboxy-lyase (4-aminobutanoate-forming) | H(+) + L-glutamate <=> CO(2) + 4-aminobutanoate | intracellular | 4.1.1.15, 4.1.1.19 | B005_2430 | -
4-aminobutyrate transaminase (pyruvate dependent) | 4-oxobutanoate + L-alanine zwitterion <=> 4-aminobutanoate + pyruvate | intracellular | 2.6.1.-, 2.6.1.96 | B005_0834 or B005_2087 | -
L-Alanine:glyoxylate aminotransferase | pyruvate + glycine <=> L-alanine zwitterion + glyoxylate | intracellular | 2.6.1.44 | B005_5124 or B005_3516 | -
L-Alanine:NAD+ oxidoreductase (deaminating) | H2O + L-alanine zwitterion + NAD(+) <=> H(+) + NADH(2-) + NH4(+) + pyruvate | intracellular | 1.4.1.1 | B005_3516 or B005_5124 | -
Succinate-semialdehyde:NAD+ oxidoreductase | 2 H(+) + NADH(2-) + succinate(2-) <=> 4-oxobutanoate + H2O + NAD(+) | intracellular | 1.2.1.16, 1.2.1.24 | B005_2085 | -
(S)-1-pyrroline-5-carboxylate:NAD+ oxidoreductase | 2 H2O + (S)-1-pyrroline-5-carboxylate + NAD(+) <=> H(+) + NADH(2-) + L-glutamate | intracellular | 1.5.1.-, 1.5.1.12 | B005_2867 | -
L-Glutamate:ammonia ligase (ADP-forming) | H(+) + L-glutamine zwitterion + ADP + phosphate <=> NH4(+) + ATP + L-glutamate | intracellular | 6.3.1.2 | B005_0144 or B005_0158 or B005_2429 or B005_4891 | -
L-Glutamine amidohydrolase | H2O + L-glutamine zwitterion <=> NH4(+) + L-glutamate | intracellular | 1.4.1.13, 1.4.7.1, 3.5.1.2, 3.5.1.38, 4.3.3.6, 6.3.5.4, 6.3.5.5 | B005_2429 or B005_4891 or B005_0144 or B005_0158 | -
(S)-1-pyrroline-5-carboxylate:NADP+ oxidoreductase | 2 H2O + (S)-1-pyrroline-5-carboxylate + NADP(+) <=> H(+) + NADPH + L-glutamate | intracellular | 1.5.1.12 | B005_2867 | -
L-glutamine:D-fructose-6-phosphate isomerase (deaminating) | L-glutamine zwitterion + beta-D-fructofuranose 6-phosphate(2-) <=> 2-ammonio-2-deoxy-D-glucopyranose 6-phosphate(1-) + L-glutamate | intracellular | 2.6.1.16 | B005_0913 or B005_1301 or B005_3997 | -
L-Alanine:2-oxoglutarate aminotransferase | pyruvate + L-glutamate <=> 2-oxoglutarate + L-alanine zwitterion | intracellular | 2.6.1.2 | B005_3516 or B005_5124 or B005_3498 | -
L-alanine:oxaloacetate aminotransferase | pyruvate + L-aspartate(1-) <=> L-alanine zwitterion + oxaloacetate | intracellular | 2.6.1.12 | B005_3516 or B005_5124 | -
L-Asparagine amidohydrolase | NH4(+) + L-aspartate(1-) <=> L-asparagine zwitterion + H2O | intracellular | 3.5.1.1, 3.5.1.38, 3.5.5.4 | B005_3666 | -
Succinate-semialdehyde:NADP+ oxidoreductase | 2 H(+) + succinate(2-) + NADPH <=> 4-oxobutanoate + H2O + NADP(+) | intracellular | 1.2.1.16, 1.2.1.79 | B005_2085 | -
L-Citrulline:L-aspartate ligase (AMP-forming) | H(+) + diphosphate(3-) + AMP + (N(omega)-L-arginino)succinate(1-) <=> L-citrulline zwitterion + ATP + L-aspartate(1-) | intracellular | 6.3.4.5 | B005_0639 | -
2-(Nomega-L-arginino)succinate arginine-lyase (fumarate-forming) | L-argininium(1+) + fumarate(2-) <=> (N(omega)-L-arginino)succinate(1-) | intracellular | 4.3.2.1 | B005_0017 | -

Genes: B005_1572, B005_5130, B005_2227, B005_0061, B005_0062, B005_0368, B005_0064, B005_3666, B005_3860, B005_3861, B005_3498, B005_0639, B005_0017, B005_5124, B005_3516, B005_2085, B005_0898, B005_4766, B005_0834, B005_2087, B005_2430, B005_0144, B005_0158, B005_2429, B005_4891, B005_2867, B005_0913, B005_1301, B005_3997

Subsystem: Alanine, aspartate and glutamate metabolism